Phenylalanine, tyrosine and tryptophan biosynthesis in an organism or community that the file does not name
Subsystem of SRR9205578.asm1 (Gibbons-Lab/2021_microbiome_course_data), a genome-scale metabolic model of an organism or community that the file does not name. It holds 4 reactions and 3 genes.
The model file names no subsystems; reactions are grouped by the subsystem or pathway that their identifiers have in BiGG, VMH, KEGG or MetaCyc, so a group may be only a fragment of its pathway.

1. Anthranilate synthase 2 (ANS2), EC 4.1.3.27
   Chorismate + Ammonium => Anthranilate + H2O + H+ + Pyruvate  (cytosol)
   Genes: k141_12_203 or k141_23_195 or (k141_12_203 and k141_23_195)

2. L-Arogenate hydro-lyase (AROH), EC 4.2.1.51, 4.2.1.91
   L-Arogenate => CO2 + H2O + L-Phenylalanine  (cytosol)
   Genes: k141_45_40

3. Quinate dehydrogenase  NADP (QUIDHy)
   NADP+ + Quinate <=> 3-Dehydroquinate + H+ + NADPH  (cytosol)

4. SKDH_1
   3-Dehydroshikimate + H+ + NADH => NAD+ + Shikimate  (cytosol)